Pathway: Teichoic acid biosynthesis - Corynebacterium pseudotuberculosis CIP 52.97
KEGG pathway coi00552
Organism: Corynebacterium pseudotuberculosis CIP 52.97 (Prokaryotes > Bacteria > Actinomycetota > Corynebacterium)
Derived from the reference map by orthology, which does not show that the pathway is active here.
Class: Metabolism > Glycan biosynthesis and metabolism

Reactions:
  di-trans,poly-cis-Undecaprenyl diphosphate => di-trans,poly-cis-Undecaprenyl phosphate. di-trans,poly-cis-Undecaprenyl diphosphate + H2O <=> di-trans,poly-cis-Undecaprenyl phosphate + Orthophosphate (R05627, EC 3.6.1.27). Catalysed by undecaprenyl-diphosphatase: CPCIP5297_05470.
  UDP-N-acetyl-D-glucosamine + di-trans,poly-cis-Undecaprenyl phosphate => N-Acetyl-alpha-D-glucosaminyl-diphospho-ditrans,octacis-undecaprenol. UDP-N-acetyl-D-glucosamine + di-trans,poly-cis-Undecaprenyl phosphate <=> N-Acetyl-alpha-D-glucosaminyl-diphospho-ditrans,octacis-undecaprenol + UMP (R12859, EC 2.7.8.33). Catalysed by UDP-GlcNAc:undecaprenyl-phosphate/decaprenyl-phosphate GlcNAc-1-phosphate transferase: CPCIP5297_04390.
